Pinene, camphor and geraniol degradation - Escherichia coli ATCC 8739
KEGG pathway ecl00907
Organism: Escherichia coli ATCC 8739 (Prokaryotes > Bacteria > Enterobacteria > Escherichia)
Projected from a reference pathway through KEGG orthologs, so not all of it need apply to this organism.
Class: Metabolism > Metabolism of terpenoids and polyketides

[Reactions]
Geraniol => Geranial. Geraniol + NADP+ <=> Geranial + NADPH + H+ (R03581, EC 1.1.1.183). Catalysed by alcohol/geraniol dehydrogenase (NADP+): EcolC_3748.
7-Methyl-3-oxo-6-octenoyl-CoA => 5-Methylhex-4-enoyl-CoA. 7-Methyl-3-oxo-6-octenoyl-CoA + CoA <=> 5-Methylhex-4-enoyl-CoA + Acetyl-CoA (R08091, EC 2.3.1.16). Catalysed by acetyl-CoA acyltransferase: EcolC_1311, EcolC_4165.
(2E)-5-Methylhexa-2,4-dienoyl-CoA => 3-Hydroxy-5-methylhex-4-enoyl-CoA. (2E)-5-Methylhexa-2,4-dienoyl-CoA + H2O <=> 3-Hydroxy-5-methylhex-4-enoyl-CoA (R08093, EC 4.2.1.17). Catalysed by enoyl-CoA hydratase: EcolC_2262; 3-hydroxyacyl-CoA dehydrogenase / enoyl-CoA hydratase / 3-hydroxybutyryl-CoA epimerase: EcolC_1312; 3-hydroxyacyl-CoA dehydrogenase / enoyl-CoA hydratase / 3-hydroxybutyryl-CoA epimerase / enoyl-CoA isomerase: EcolC_4164.
3-Hydroxy-5-methylhex-4-enoyl-CoA => 5-Methyl-3-oxo-4-hexenoyl-CoA. 3-Hydroxy-5-methylhex-4-enoyl-CoA + NAD+ <=> 5-Methyl-3-oxo-4-hexenoyl-CoA + NADH + H+ (R08094, EC 1.1.1.35). Catalysed by 3-hydroxyacyl-CoA dehydrogenase / enoyl-CoA hydratase / 3-hydroxybutyryl-CoA epimerase: EcolC_1312; 3-hydroxyacyl-CoA dehydrogenase / enoyl-CoA hydratase / 3-hydroxybutyryl-CoA epimerase / enoyl-CoA isomerase: EcolC_4164.
5-Methyl-3-oxo-4-hexenoyl-CoA => 3-Methylcrotonyl-CoA. 5-Methyl-3-oxo-4-hexenoyl-CoA + CoA <=> 3-Methylcrotonyl-CoA + Acetyl-CoA (R08095, EC 2.3.1.16). Catalysed by acetyl-CoA acyltransferase: EcolC_1311, EcolC_4165.
cis-2-Methyl-5-isopropylhexa-2,5-dienoyl-CoA => 3-Hydroxy-2,6-dimethyl-5-methylene-heptanoyl-CoA. cis-2-Methyl-5-isopropylhexa-2,5-dienoyl-CoA + H2O <=> 3-Hydroxy-2,6-dimethyl-5-methylene-heptanoyl-CoA (R06411, EC 4.2.1.17). Catalysed by enoyl-CoA hydratase: EcolC_2262; 3-hydroxyacyl-CoA dehydrogenase / enoyl-CoA hydratase / 3-hydroxybutyryl-CoA epimerase: EcolC_1312; 3-hydroxyacyl-CoA dehydrogenase / enoyl-CoA hydratase / 3-hydroxybutyryl-CoA epimerase / enoyl-CoA isomerase: EcolC_4164.
trans-2-Methyl-5-isopropylhexa-2,5-dienoyl-CoA => 3-Hydroxy-2,6-dimethyl-5-methylene-heptanoyl-CoA. trans-2-Methyl-5-isopropylhexa-2,5-dienoyl-CoA + H2O <=> 3-Hydroxy-2,6-dimethyl-5-methylene-heptanoyl-CoA (R06412, EC 4.2.1.17). Catalysed by enoyl-CoA hydratase: EcolC_2262; 3-hydroxyacyl-CoA dehydrogenase / enoyl-CoA hydratase / 3-hydroxybutyryl-CoA epimerase: EcolC_1312; 3-hydroxyacyl-CoA dehydrogenase / enoyl-CoA hydratase / 3-hydroxybutyryl-CoA epimerase / enoyl-CoA isomerase: EcolC_4164.
Nerol => cis-Citral. Nerol + NADP+ <=> cis-Citral + NADPH + H+ (R08083, EC 1.1.1.183). Catalysed by alcohol/geraniol dehydrogenase (NADP+): EcolC_3748.
